A KEGG organism pathway
Organism: Staphylococcus aureus 08BA02176 (LA-MRSA) (Prokaryotes > Bacteria > Bacilli > Staphylococcus)
The steps and any description are KEGG's general ones. This genome's genes are matched to them by orthology.

Reaction sequence 1
(1) Nitrate => Nitrite. Nitrite + Acceptor + H2O <=> Nitrate + Reduced acceptor (R00798, EC 1.7.99.-). Catalysed by nitrate reductase / nitrite oxidoreductase, alpha subunit: narG (C248_2444); nitrate reductase / nitrite oxidoreductase, beta subunit: narH (C248_2443); nitrate reductase gamma subunit: narI (C248_2441). Alternatively: Nitrate + Hydroquinone <=> Nitrite + Quinone + H2O (R09497, EC 1.7.5.1). Catalysed by nitrate reductase / nitrite oxidoreductase, alpha subunit: narG; nitrate reductase / nitrite oxidoreductase, beta subunit: narH; nitrate reductase gamma subunit: narI.
(2) Nitrite => Ammonia. Ammonia + 3 NAD+ + 2 H2O <=> Nitrite + 3 NADH + 3 H+ (R00787, EC 1.7.1.4). Catalysed by nitrite reductase [NAD(P)H] small subunit: nasE (C248_2446); nitrite reductase [NAD(P)H] large subunit: nasD (C248_2447).

Further reactions
  Nitric oxide => Nitrous oxide. 2 Nitric oxide + 2 Ferrocytochrome c + 2 H+ <=> Nitrous oxide + 2 Ferricytochrome c + H2O (R00294, EC 1.7.2.5). Catalysed by nitric oxide reductase subunit B: C248_0252.

Name of this pathway: Nitrogen cycle - Staphylococcus aureus 08BA02176 (LA-MRSA)
KEGG pathway saub01310
Class: Pathway map
